One subsystem of Lactobacillus plantarum subsp. plantarum strain CGMCC 1.557 (Tjmoutinho/Lactobacillus), a genome-scale metabolic model of Lactiplantibacillus plantarum subsp. plantarum: 3 reactions and 1 gene.
The model file names no subsystems; reactions are grouped by the subsystem or pathway that their identifiers have in BiGG, VMH, KEGG or MetaCyc, so a group may be only a fragment of its pathway.

reaction | equation | compartment | EC | gene rule | PMID
L-Isoleucine:2-oxoglutarate aminotransferase | 2-Oxoglutarate + L-Isoleucine <=> L-Glutamate + 3MOP | cytosol | 2.6.1.42 | 337330_._9_._peg_._1596 | -
L-Valine:2-oxoglutarate aminotransferase | 2-Oxoglutarate + L-Valine <=> L-Glutamate + 3-Methyl-2-oxobutanoate | cytosol | 2.6.1.42, 2.6.1.6 | 337330_._9_._peg_._1596 | -
L-Leucine:2-oxoglutarate aminotransferase | 2-Oxoglutarate + L-Leucine <=> L-Glutamate + 4MOP | cytosol | 2.6.1.42, 2.6.1.6, 2.6.1.67 | 337330_._9_._peg_._1596 | -

Subsystem: Valine, leucine and isoleucine degradation